Phenylalanine, tyrosine and tryptophan biosynthesis in Gardnerella vaginalis
Subsystem of 2702.329 (emmamglass/bacterialvaginosis_interactions), a genome-scale metabolic model of Gardnerella vaginalis. It holds 14 reactions and 13 genes.
The model file names no subsystems; reactions are grouped by the subsystem or pathway that their identifiers have in BiGG, VMH, KEGG or MetaCyc, so a group may be only a fragment of its pathway.
The model names genes by KEGG entries, such as gvh:HMPREF9231_0415. These are probably homologs, not this organism's own genes.

reaction | equation | compartment | EC | gene rule | PMID
L-Arogenate hydro-lyase (decarboxylating) | Pretyrosine + H+ => L-Phenylalanine + H2O + CO2 | cytosol | 4.2.1.51, 4.2.1.91 | gvh:HMPREF9231_0415 or bbay:A4V04_08065 or vbr:A6E01_16510 | -
Dahpsyn-Rxn.N | H2O + Phosphoenolpyruvate + D-Erythrose4-phosphate => DAHP + Phosphate | cytosol | 2.5.1.54, 4.1.2.15 | gvg:HMPREF0421_20347 | -
3-Dehydroquinate-Synthase-Rxn.D | DAHP => 5-Dehydroquinate + Phosphate | cytosol | 4.2.3.4 | gvg:HMPREF0421_21086 | -
3-DEHYDROQUINATE-DEHYDRATASE-RXN | 5-Dehydroquinate <=> H2O + 3-Dehydroshikimate | cytosol | 4.2.1.10 | gvg:HMPREF0421_21085 | -
Shikimate 5-Dehydrogenase | Shikimate + NADP <=> 3-Dehydroshikimate + NADPH + H+ | cytosol | 1.1.1.25, 1.1.1.282 | ptp:RCA23_c30470 or gvg:HMPREF0421_20764 | -
ANPRT | Anthranilate + PRPP => N-5-phosphoribosyl-anthranilate + PPi + H+ | cytosol | 2.4.2.18 | daa:AKL17_1428 | -
N-(5-Phospho-beta-D-ribosyl)anthranilate ketol-isomerase | N-5-phosphoribosyl-anthranilate <=> 1-(2-carboxyphenylamino)-1-deoxyribulose 5-phosphate | cytosol | 5.3.1.24 | - | -
1-(2-Carboxyphenylamino)-1-Deoxy-D-Ribulose-5-Phosphate Carboxy-Lyase(Cyclizing) | 1-(2-carboxyphenylamino)-1-deoxyribulose 5-phosphate + H+ => H2O + CO2 + Indoleglycerol phosphate | cytosol | 4.1.1.48 | - | -
ATP:shikimate 3-phosphotransferase | ATP + Shikimate <=> ADP + H+ + 3-phosphoshikimate | cytosol | 2.7.1.71 | gvg:HMPREF0421_21086 | -
3-Phosphoshikimate 1-Carboxyvinyltransferase | 3-phosphoshikimate + Phosphoenolpyruvate => Phosphate + 5-O--1-Carboxyvinyl-3-phosphoshikimate | cytosol | 2.5.1.19 | gvg:HMPREF0421_20573 | -
Chorismate Synthase | 5-O--1-Carboxyvinyl-3-phosphoshikimate => Phosphate + Chorismate | cytosol | 4.2.3.5 | gvh:HMPREF9231_0449 | -
Chorismate Mutase | Chorismate => Prephenate | cytosol | 5.4.99.5 | gvh:HMPREF9231_0415 or gvh:HMPREF9231_1339 | -
Prephenate Dehydratase | Prephenate + H+ => Phenylpyruvate + H2O + CO2 | cytosol | 4.2.1.51, 4.2.1.91 | gvh:HMPREF9231_0415 or bbay:A4V04_08065 or vbr:A6E01_16510 | -
Prephenate Dehydrogenase | NAD + Prephenate => NADH + CO2 + p-hydroxyphenylpyruvate | cytosol | 1.3.1.12 | gvg:HMPREF0421_21121 | -